# N-Oxide Electron Transfer (SMP0462154)

Organism: Helicobacter pylori J99
Category: Metabolite Pathway / Metabolic
Propagated by homology from SMP0001903

## Summary
The pathway can start in various spots. First step in this case starts with NADH interacting with a menaquinone oxidoreductase resulting in the release of a NADH and a hydrogen Ion, at the same time in the inner membrane a menaquinone interacts with 2 electrons and 2 hydrogen ions thus releasing a menaquinol. This allows for 4 hydrogen ions to be transferred from the cytosol to the periplasmic space. The menaquinol then interacts with a trimethylamine N-oxide reductase resulting in the release of 2 hydrogen ion and 2 electrons. At the same time trimethylamine N-oxide and 3 hydrogen ions interact with the enzyme trimethylamine N-oxide reductase resulting in the release of a trimethylamine and a water molecule, this reaction happening in the periplasmic space. The second set of reactions starts with a hydrogen interacting with a menaquinone oxidoreductase resulting in the release of two electrons being released into the inner membrane which then react with with 2 hydrogen ion and a menaquinone to produce a menaquinol. This menaquinol then reacts with a trimethylamine N-oxide reductase following the same steps as mentioned before. The third set of reactions starts with with formate interacting with a formate dehydrogenase-O resulting in a release of carbon dioxide and a hydrogen ion, this releases 2 electrons that interact with a menaquinone and two hydrogen ions. This releases a menaquinol which then reacts with a trimethylamine N-oxide reductase following the same steps as mentioned before